# De Novo Triacylglycerol Biosynthesis TG(20:1(11Z)/20:1(11Z)/22:5(4Z,7Z,10Z,13Z,16Z)) (SMP0076346, PW077362)

Organism: Bos taurus
Category: Metabolic
Propagated by homology from PW023623

## Description
A triglyceride (TG, triacylglycerol, TAG, or triacylglyceride) is an ester derived from glycerol and three fatty acids. Triglycerides are the main constituents of body fat in humans and other animals, as well as vegetable fat. They are also present in the blood to enable the bidirectional transference of adipose fat and blood glucose from the liver, and are a major component of human skin oils (Wikipedia). De novo biosynthesis of triglycerides is also known as the phosphatidic acid pathway, and it is mainly associated with the liver and adipose tissue. All membrane-localized enzymes are coloured dark green in the image. First, dihydroxyacetone phosphate (or glycerone phosphate) from glycolysis is used by the cytosolic enzyme glycerol-3-phosphate dehydrogenase [NAD(+)] to synthesize sn-glycerol 3-phosphate. Second, the mitochondrial outer membrane enzyme glycerol-3-phosphate acyltransferase esterifies an acyl-group to the sn-1 position of sn-glycerol 3-phosphate to form 1-acyl-sn-glycerol 3-phosphate (lysophosphatidic acid or LPA). The next three steps are localized to the endoplasmic reticulum membrane. The enzyme 1-acyl-sn-glycerol-3-phosphate acyltransferase converts LPA into phosphatidic acid (1,2-diacyl-sn-glycerol 3-phosphate) by esterifying an acyl-group to the sn-2 position of the glycerol backbone. Next, magnesium-dependent phosphatidate phosphatase catalyzes the conversion of phosphatidic acid into diacylglycerol. Last, the enzyme diacylglycerol O-acyltransferase synthesizes triacylglycerol from diacylglycerol and a fatty acyl-CoA.

## Steps
1. NADH + Dihydroxyacetone phosphate + Hydrogen Ion => NAD + Glycerol 3-phosphate; enzyme: Glycerol-3-phosphate dehydrogenase [NAD(+)], cytoplasmic (GPD1)
2. Gondoyl-CoA + Glycerol 3-phosphate => Coenzyme A + LPA(20:1(11Z)/0:0); enzyme: Dihydroxyacetone phosphate acyltransferase (GNPAT)
3. Transport: LPA(20:1(11Z)/0:0) [Mitochondrial Outer Membrane] => LPA(20:1(11Z)/0:0) [Endoplasmic Reticulum Membrane]
4. Gondoyl-CoA + LPA(20:1(11Z)/0:0) => Coenzyme A + PA(20:1(11Z)/20:1(11Z)); enzyme: 1-acyl-sn-glycerol-3-phosphate acyltransferase alpha (AGPAT1)
5. Water + PA(20:1(11Z)/20:1(11Z)) => Phosphate + DG(20:1(11Z)/20:1(11Z)/0:0); enzyme: Lipin 1 (LPIN1)
6. Osbondoyl-CoA + DG(20:1(11Z)/20:1(11Z)/0:0) => Coenzyme A + TG(20:1(11Z)/20:1(11Z)/22:5(4Z,7Z,10Z,13Z,16Z)); enzyme: Diacylglycerol O-acyltransferase 1 (DGAT1)

## Linked pathways
Glycolysis via Dihydroxyacetone phosphate

## Proteins
Glycerol-3-phosphate dehydrogenase [NAD(+)], cytoplasmic (GPD1, Q5EA88); Dihydroxyacetone phosphate acyltransferase (GNPAT, A4IF87); Lipin 1 (LPIN1, E1BPE8); Diacylglycerol O-acyltransferase 1 (DGAT1, Q8MK44); 1-acyl-sn-glycerol-3-phosphate acyltransferase alpha (AGPAT1, Q95JH2)

## Metabolites
Coenzyme A; DG(20:1(11Z)/20:1(11Z)/0:0); Dihydroxyacetone phosphate; Glycerol 3-phosphate; Gondoyl-CoA; Hydrogen Ion; LPA(20:1(11Z)/0:0); NAD; NADH; Osbondoyl-CoA; PA(20:1(11Z)/20:1(11Z)); Phosphate; TG(20:1(11Z)/20:1(11Z)/22:5(4Z,7Z,10Z,13Z,16Z)); Water

## References
PMID 8944226